Bacillus timonensis JC401 (AlGepe/BioDataAnalysis): NAD metabolism
Organism: Peptoniphilus timonensis JC401
18 reactions and 15 genes.

reaction | equation | compartment | EC | gene rule | PMID
ASPO1: L-aspartate oxidase | H2O + O2 + L-aspartate(1-) -> Ammonium + Hydrogen peroxide + Oxaloacetate | cytosol | 1.4.3.16 | g.23344.CDS.558 | -
ASPO6: L-aspartate oxidase | O2 + L-aspartate(1-) -> H+ + Hydrogen peroxide + Iminoaspartate | cytosol | 1.4.3.16 | g.23344.CDS.558 | -
QULNS: quinolinate synthase | Dihydroxyacetone phosphate + Iminoaspartate -> 2 H2O + phosphate + quinolinate(2-) | cytosol | 4.1.99.- | g.23344.CDS.370 | -
NNDPR: nicotinate-nucleotide diphosphorylase (carboxylating) | 2 H+ + 5-Phospho-alpha-D-ribose 1-diphosphate + quinolinate(2-) -> CO2 + Diphosphate + Nicotinate D-ribonucleotide | cytosol | 2.4.2.19 | g.23344.CDS.244 or g.23344.CDS.2509 | -
NNATr: nicotinate-nucleotide adenylyltransferase | H+ + ATP + Nicotinate D-ribonucleotide -> Diphosphate + Deamino-NAD+ | cytosol | 2.7.7.18 | g.23344.CDS.3468 or g.23344.CDS.3468 | -
NADS1: NAD synthase (nh3) | Ammonium + ATP + Deamino-NAD+ -> H+ + NAD+ + AMP + Diphosphate | cytosol | 6.3.1.5 | g.23344.CDS.776 | -
NADS2: NAD synthase (glutamine-hydrolysing) | H2O + ATP + L-glutamine + Deamino-NAD+ -> H+ + NAD+ + L-glutamate(1-) + AMP + Diphosphate | cytosol | 6.3.5.1 | - | -
NNDMBRT: Nicotinate-nucleotide dimethylbenzimidazole phosphoribosyltransferase | Nicotinate D-ribonucleotide + 5,6-Dimethylbenzimidazole -> H+ + Nicotinate + N1-(5-Phospho-alpha-D-ribosyl)-5,6-dimethylbenzimidazole | cytosol | 2.4.2.21 | unknown gene | -
NAPRT: NAPRTase | H+ + 5-Phospho-alpha-D-ribose 1-diphosphate + Nicotinate -> Diphosphate + Nicotinate D-ribonucleotide | cytosol | 6.3.4.21 | g.23344.CDS.824 | -
NT5C: Nicotinate D-ribonucleotide phosphohydrolase | H2O + Nicotinate D-ribonucleotide -> phosphate + Nicotinate D-ribonucleoside | cytosol | 3.1.3.5 | g.23344.CDS.1135 | -
NP1_r: nucleotide phosphatase | H+ + Nicotinate + alpha-D-Ribose 1-phosphate <-> phosphate + Nicotinate D-ribonucleoside | cytosol | 2.4.2.1 | g.23344.CDS.994 or g.23344.CDS.2570 | -
NADK: NAD kinase | NAD+ + ATP -> H+ + NADP+ + ADP | cytosol | 2.7.1.23 | g.23344.CDS.1053 or g.23344.CDS.3703 | -
NADK2: NAD kinase (dTTP) | NAD+ + dTTP -> H+ + NADP+ + dTDP | cytosol | 2.7.1.23 | g.23344.CDS.3703 or g.23344.CDS.1053 | -
NMNATr: nicotinamide-nucleotide adenylyltransferase | H+ + ATP + NMN <-> NAD+ + Diphosphate | cytosol | 2.7.4.6 | g.23344.CDS.309 or g.23344.CDS.3468 | -
NMNPH: NMN phosphatase | H+ + ADP + NMN -> ATP + N-Ribosylnicotinamide | cytosol | 3.1.3.2 | g.23344.CDS.309 or g.23344.CDS.561 | -
PNP: purine-nucleoside phosphorylase | phosphate + N-Ribosylnicotinamide <-> H+ + Nicotinamide + alpha-D-Ribose 1-phosphate | cytosol | 3.4.2.1 | g.23344.CDS.994 or g.23344.CDS.2570 | -
NNAM: nicotinamidase | H2O + Nicotinamide -> Ammonium + Nicotinate | cytosol | 3.5.1.19 | g.23344.CDS.945 | -
ASPO5: L-aspartate oxidase | Fumarate + L-aspartate(1-) -> H+ + Iminoaspartate + Succinate | cytosol | 1.4.3.16 | - | -

Genes: g.23344.CDS.558, g.23344.CDS.1053, g.23344.CDS.3703, g.23344.CDS.776, g.23344.CDS.824, g.23344.CDS.309, g.23344.CDS.3468, g.23344.CDS.561, g.23344.CDS.945, g.23344.CDS.244, g.23344.CDS.2509, g.23344.CDS.994, g.23344.CDS.2570, g.23344.CDS.1135, g.23344.CDS.370